A KEGG organism pathway
Organism: Herbaspirillum huttiense (Prokaryotes > Bacteria > Betaproteobacteria > Herbaspirillum)
The steps and any description are KEGG's general ones. This genome's genes are matched to them by orthology.
Only part of this genome's gene assignments is listed here.

## Reaction sequence 1
1) Pyruvate => (S)-2-Acetolactate. (S)-2-Acetolactate + CO2 <=> 2 Pyruvate (R00226, EC 2.2.1.6). Catalysed by acetolactate synthase I/II/III large subunit: E2K99_08770, E2K99_20290, E2K99_23245; acetolactate synthase I/III small subunit: ilvN (E2K99_08775).
2) (S)-2-Acetolactate <=> 3-Hydroxy-3-methyl-2-oxobutanoic acid (R05071, EC 1.1.1.86). Catalysed by ketol-acid reductoisomerase: ilvC (E2K99_08780).
3) 3-Hydroxy-3-methyl-2-oxobutanoic acid => (R)-2,3-Dihydroxy-3-methylbutanoate. (R)-2,3-Dihydroxy-3-methylbutanoate + NADP+ <=> 3-Hydroxy-3-methyl-2-oxobutanoic acid + NADPH + H+ (R04440, EC 1.1.1.86). Catalysed by ketol-acid reductoisomerase: ilvC.
* Alternative to steps 2-3: (S)-2-Acetolactate => (R)-2,3-Dihydroxy-3-methylbutanoate. (R)-2,3-Dihydroxy-3-methylbutanoate + NADP+ <=> (S)-2-Acetolactate + NADPH + H+ (R04439, EC 1.1.1.86). Catalysed by ketol-acid reductoisomerase: ilvC.
4) (R)-2,3-Dihydroxy-3-methylbutanoate => 3-Methyl-2-oxobutanoic acid. (R)-2,3-Dihydroxy-3-methylbutanoate <=> 3-Methyl-2-oxobutanoic acid + H2O (R04441, EC 4.2.1.9). Catalysed by dihydroxy-acid dehydratase: ilvD (E2K99_03080).
5) 3-Methyl-2-oxobutanoic acid <=> L-Valine. L-Valine + 2-Oxoglutarate <=> 3-Methyl-2-oxobutanoic acid + L-Glutamate (R01214, EC 2.6.1.42). Catalysed by branched-chain amino acid aminotransferase: E2K99_03675.
6) New starting compound: 2-Oxobutanoate => (S)-2-Aceto-2-hydroxybutanoate. Pyruvate + 2-Oxobutanoate <=> (S)-2-Aceto-2-hydroxybutanoate + CO2 (R08648, EC 2.2.1.6). Catalysed by acetolactate synthase I/II/III large subunit: E2K99_08770, E2K99_20290, E2K99_23245; acetolactate synthase I/III small subunit: ilvN.
7) (S)-2-Aceto-2-hydroxybutanoate <=> (R)-3-Hydroxy-3-methyl-2-oxopentanoate (R05069, EC 1.1.1.86). Catalysed by ketol-acid reductoisomerase: ilvC.
8) (R)-3-Hydroxy-3-methyl-2-oxopentanoate => (R)-2,3-Dihydroxy-3-methylpentanoate. (R)-2,3-Dihydroxy-3-methylpentanoate + NADP+ <=> (R)-3-Hydroxy-3-methyl-2-oxopentanoate + NADPH + H+ (R05068, EC 1.1.1.86). Catalysed by ketol-acid reductoisomerase: ilvC.
9) (R)-2,3-Dihydroxy-3-methylpentanoate => (S)-3-Methyl-2-oxopentanoic acid. (R)-2,3-Dihydroxy-3-methylpentanoate <=> (S)-3-Methyl-2-oxopentanoic acid + H2O (R05070, EC 4.2.1.9). Catalysed by dihydroxy-acid dehydratase: ilvD.
10) (S)-3-Methyl-2-oxopentanoic acid <=> L-Isoleucine. L-Isoleucine + 2-Oxoglutarate <=> (S)-3-Methyl-2-oxopentanoic acid + L-Glutamate (R02199, EC 2.6.1.42). Catalysed by branched-chain amino acid aminotransferase: E2K99_03675.

## Reaction sequence 2
1) Oxaloacetate + Acetyl-CoA => Citrate. Citrate + CoA <=> Acetyl-CoA + H2O + Oxaloacetate (R00351, EC 2.3.3.1, 2.3.3.5). Catalysed by citrate synthase: E2K99_13175, gltA (E2K99_15275); 2-methylcitrate synthase: prpC (E2K99_16065).
2) Citrate => Isocitrate. Citrate <=> cis-Aconitate + H2O (R01325, EC 4.2.1.3). Catalysed by aconitate hydratase: acnA (E2K99_15325). Then: Isocitrate <=> cis-Aconitate + H2O (R01900, EC 4.2.1.3). Catalysed by aconitate hydratase: acnA. Alternatively: Citrate <=> Isocitrate (R01324, EC 4.2.1.3). Catalysed by aconitate hydratase: acnA.
3) Isocitrate => 2-Oxoglutarate. Isocitrate + NADP+ <=> Oxalosuccinate + NADPH + H+ (R01899, EC 1.1.1.42). Catalysed by isocitrate dehydrogenase: E2K99_06995, E2K99_13350. Then: Oxalosuccinate <=> 2-Oxoglutarate + CO2 (R00268, EC 1.1.1.42). Catalysed by isocitrate dehydrogenase: E2K99_06995, E2K99_13350. Alternatively: Isocitrate + NADP+ <=> 2-Oxoglutarate + CO2 + NADPH + H+ (R00267, EC 1.1.1.42). Catalysed by isocitrate dehydrogenase: E2K99_06995, E2K99_13350.

## Reaction sequence 3
1) L-Glutamate => N-Acetyl-L-glutamate. Acetyl-CoA + L-Glutamate <=> CoA + N-Acetyl-L-glutamate (R00259, EC 2.3.1.1). Catalysed by glutamate N-acetyltransferase / amino-acid N-acetyltransferase: argJ (E2K99_01845); amino-acid N-acetyltransferase: E2K99_17905.
2) N-Acetyl-L-glutamate => N-Acetyl-L-glutamate 5-phosphate. ATP + N-Acetyl-L-glutamate <=> ADP + N-Acetyl-L-glutamate 5-phosphate (R02649, EC 2.7.2.8). Catalysed by acetylglutamate kinase: argB (E2K99_22190).
3) N-Acetyl-L-glutamate 5-phosphate => N-Acetyl-L-glutamate 5-semialdehyde. N-Acetyl-L-glutamate 5-semialdehyde + Orthophosphate + NADP+ <=> N-Acetyl-L-glutamate 5-phosphate + NADPH + H+ (R03443, EC 1.2.1.38). Catalysed by N-acetyl-gamma-glutamyl-phosphate reductase: argC (E2K99_14645), E2K99_19675.
4) N-Acetyl-L-glutamate 5-semialdehyde => N-Acetylornithine. N-Acetylornithine + 2-Oxoglutarate <=> N-Acetyl-L-glutamate 5-semialdehyde + L-Glutamate (R02283, EC 2.6.1.11). Catalysed by acetylornithine/N-succinyldiaminopimelate aminotransferase: E2K99_17270.
5) N-Acetylornithine => L-Ornithine. N-Acetylornithine + H2O <=> Acetate + L-Ornithine (R00669, EC 3.5.1.16). Catalysed by acetylornithine deacetylase: argE (E2K99_14555), argE (E2K99_16515). Alternatively: N-Acetylornithine + L-Glutamate <=> L-Ornithine + N-Acetyl-L-glutamate (R02282, EC 2.3.1.35). Catalysed by glutamate N-acetyltransferase / amino-acid N-acetyltransferase: argJ.

## Reaction sequence 4
1) 3-Methyl-2-oxobutanoic acid + Acetyl-CoA => alpha-Isopropylmalate. alpha-Isopropylmalate + CoA <=> Acetyl-CoA + 3-Methyl-2-oxobutanoic acid + H2O (R01213, EC 2.3.3.13). Catalysed by 2-isopropylmalate synthase: leuA (E2K99_17785).
2) alpha-Isopropylmalate => (2R,3S)-3-Isopropylmalate. alpha-Isopropylmalate <=> 2-Isopropylmaleate + H2O (R03968, EC 4.2.1.33). Catalysed by 3-isopropylmalate/(R)-2-methylmalate dehydratase large subunit: leuC (E2K99_16990); 3-isopropylmalate/(R)-2-methylmalate dehydratase small subunit: leuD (E2K99_16980). Then: (2R,3S)-3-Isopropylmalate <=> 2-Isopropylmaleate + H2O (R04001, EC 4.2.1.33). Catalysed by 3-isopropylmalate/(R)-2-methylmalate dehydratase large subunit: leuC; 3-isopropylmalate/(R)-2-methylmalate dehydratase small subunit: leuD.
3) (2R,3S)-3-Isopropylmalate => 4-Methyl-2-oxopentanoate. (2R,3S)-3-Isopropylmalate + NAD+ <=> (2S)-2-Isopropyl-3-oxosuccinate + NADH + H+ (R04426, EC 1.1.1.85). Catalysed by 3-isopropylmalate dehydrogenase: leuB (E2K99_16975). Then: 4-Methyl-2-oxopentanoate + CO2 <=> (2S)-2-Isopropyl-3-oxosuccinate (R01652). Non-enzymatic.

## Reaction sequence 5 (genes listed for only part of it)
1) Pyruvate => (R)-2-Methylmalate. Reaction R07399.
2) (R)-2-Methylmalate => 2-Methylmaleate. (R)-2-Methylmalate <=> 2-Methylmaleate + H2O (R03896, EC 4.2.1.35). Catalysed by 3-isopropylmalate/(R)-2-methylmalate dehydratase large subunit: leuC; 3-isopropylmalate/(R)-2-methylmalate dehydratase small subunit: leuD.
3) 2-Methylmaleate => D-erythro-3-Methylmalate. 2-Methylmaleate + H2O <=> D-erythro-3-Methylmalate (R03898, EC 4.2.1.35). Catalysed by 3-isopropylmalate/(R)-2-methylmalate dehydratase large subunit: leuC; 3-isopropylmalate/(R)-2-methylmalate dehydratase small subunit: leuD.
4) D-erythro-3-Methylmalate => 2-Oxobutanoate. 2-Oxobutanoate + CO2 + NADH + H+ <=> D-erythro-3-Methylmalate + NAD+ (R00994, EC 1.1.1.85). Catalysed by 3-isopropylmalate dehydrogenase: leuB.

## Further reactions
* L-Aspartate => 4-Phospho-L-aspartate. ATP + L-Aspartate <=> ADP + 4-Phospho-L-aspartate (R00480, EC 2.7.2.4). Catalysed by aspartate kinase: E2K99_11190.
* 4-Phospho-L-aspartate => L-Aspartate 4-semialdehyde. L-Aspartate 4-semialdehyde + Orthophosphate + NADP+ <=> 4-Phospho-L-aspartate + NADPH + H+ (R02291, EC 1.2.1.11). Catalysed by aspartate-semialdehyde dehydrogenase: asd (E2K99_16970).
* 2-Oxoglutarate <=> L-Glutamate. L-Alanine + 2-Oxoglutarate <=> Pyruvate + L-Glutamate (R00258, EC 2.6.1.2). Catalysed by alanine-synthesizing transaminase: E2K99_10935.
* 2-Oxoglutarate => Succinyl-CoA. 2-Oxoglutarate + CoA + NAD+ <=> Succinyl-CoA + CO2 + NADH + H+ (R08549, EC 1.2.1.105). Catalysed by 2-oxoglutarate dehydrogenase E1 component: E2K99_13710, E2K99_15270; dihydrolipoyl dehydrogenase: lpdA (E2K99_07365), lpdA (E2K99_15260); 2-oxoglutarate dehydrogenase E2 component (dihydrolipoamide succinyltransferase): odhB (E2K99_15265).
* 2-Oxoadipate => Glutaryl-CoA. 2-Oxoadipate + CoA + NAD+ <=> Glutaryl-CoA + CO2 + NADH + H+ (R01933, EC 1.2.1.-). Catalysed by dihydrolipoyl dehydrogenase: lpdA; 2-oxoglutarate dehydrogenase E2 component (dihydrolipoamide succinyltransferase): odhB.
* Pyruvate => Acetyl-CoA. Pyruvate + CoA + NAD+ <=> Acetyl-CoA + CO2 + NADH + H+ (R00209, EC 1.2.1.104). Catalysed by pyruvate dehydrogenase E1 component: aceE (E2K99_07355), mdeB (E2K99_20700); dihydrolipoyl dehydrogenase: lpdA; pyruvate dehydrogenase E2 component (dihydrolipoyllysine-residue acetyltransferase): aceF (E2K99_07360).
* 3-Methyl-2-oxobutanoic acid => 2-Methylpropanoyl-CoA. 3-Methyl-2-oxobutanoic acid + CoA + NAD+ <=> 2-Methylpropanoyl-CoA + CO2 + NADH + H+ (R01210, EC 1.2.1.25). Catalysed by dihydrolipoyl dehydrogenase: lpdA.
* 2-Oxobutanoate <=> (S)-2-Aminobutanoate. (S)-2-Aminobutanoate + 2-Oxoglutarate <=> 2-Oxobutanoate + L-Glutamate (R10991, EC 2.6.1.42). Catalysed by branched-chain amino acid aminotransferase: E2K99_03675.
* (S)-3-Methyl-2-oxopentanoic acid => (S)-2-Methylbutanoyl-CoA. (S)-3-Methyl-2-oxopentanoic acid + CoA + NAD+ <=> (S)-2-Methylbutanoyl-CoA + CO2 + NADH + H+ (R03171, EC 1.2.1.25). Catalysed by dihydrolipoyl dehydrogenase: lpdA.
* alpha-Isopropylmalate => (2R,3S)-3-Isopropylmalate. (2R,3S)-3-Isopropylmalate <=> alpha-Isopropylmalate (R10170, EC 4.2.1.33). Catalysed by 3-isopropylmalate/(R)-2-methylmalate dehydratase large subunit: leuC; 3-isopropylmalate/(R)-2-methylmalate dehydratase small subunit: leuD.
* (2R,3S)-3-Isopropylmalate => 4-Methyl-2-oxopentanoate. (2R,3S)-3-Isopropylmalate + NAD+ <=> 4-Methyl-2-oxopentanoate + CO2 + NADH + H+ (R10052, EC 1.1.1.85). Catalysed by 3-isopropylmalate dehydrogenase: leuB.
* 4-Methyl-2-oxopentanoate <=> L-Leucine. L-Leucine + 2-Oxoglutarate <=> 4-Methyl-2-oxopentanoate + L-Glutamate (R01090, EC 2.6.1.42). Catalysed by branched-chain amino acid aminotransferase: E2K99_03675.
* 4-Methyl-2-oxopentanoate => 3-Methylbutanoyl-CoA. 4-Methyl-2-oxopentanoate + CoA + NAD+ <=> 3-Methylbutanoyl-CoA + CO2 + NADH + H+ (R01651, EC 1.2.1.25). Catalysed by dihydrolipoyl dehydrogenase: lpdA.
* 2-(2'-Methylthio)ethylmalic acid <=> 3-(2'-Methylthio)ethylmalic acid (R08620, EC 4.2.1.170). Catalysed by 3-isopropylmalate/(R)-2-methylmalate dehydratase large subunit: leuC.
* Links 2-Oxo-5-methylthiopentanoic acid and Homomethionine. 2-Oxo-5-methylthiopentanoic acid + L-Amino acid <=> Homomethionine + 2-Oxo acid (R08622, EC 2.6.1.-). Catalysed by branched-chain amino acid aminotransferase: E2K99_03675.
* 2-(3'-Methylthio)propylmalic acid <=> 3-(3'-Methylthio)propylmalic acid (R08624, EC 4.2.1.170). Catalysed by 3-isopropylmalate/(R)-2-methylmalate dehydratase large subunit: leuC.
* Links 2-Oxo-6-methylthiohexanoic acid and Dihomomethionine. 2-Oxo-6-methylthiohexanoic acid + L-Amino acid <=> Dihomomethionine + 2-Oxo acid (R08626, EC 2.6.1.-). Catalysed by branched-chain amino acid aminotransferase: E2K99_03675.
* 2-(4'-Methylthio)butylmalic acid <=> 3-(4'-Methylthio)butylmalic acid (R08628, EC 4.2.1.170). Catalysed by 3-isopropylmalate/(R)-2-methylmalate dehydratase large subunit: leuC.
* 2-(5'-Methylthio)pentylmalic acid <=> 3-(5'-Methylthio)pentylmalic acid (R08634, EC 4.2.1.170). Catalysed by 3-isopropylmalate/(R)-2-methylmalate dehydratase large subunit: leuC.
* 2-(6'-Methylthio)hexylmalic acid <=> 3-(6'-Methylthio)hexylmalic acid (R08641, EC 4.2.1.170). Catalysed by 3-isopropylmalate/(R)-2-methylmalate dehydratase large subunit: leuC.
* 2-(7'-Methylthio)heptylmalic acid <=> 3-(7'-Methylthio)heptylmalic acid (R08645, EC 4.2.1.170). Catalysed by 3-isopropylmalate/(R)-2-methylmalate dehydratase large subunit: leuC.

The pathway described above: 2-Oxocarboxylic acid metabolism - Herbaspirillum huttiense
KEGG pathway hhf01210
Class: Pathway map

## Modules complete in this genome
* Valine/isoleucine biosynthesis, pyruvate => valine / 2-oxobutanoate => isoleucine (M00019)
* Ornithine biosynthesis, glutamate => ornithine (M00028)
* Citrate cycle, first carbon oxidation, oxaloacetate => 2-oxoglutarate (M00010)
* Citrate cycle, second carbon oxidation, 2-oxoglutarate => oxaloacetate (M00011)
* Leucine biosynthesis, 2-oxoisovalerate => 2-oxoisocaproate (M00432)
* Pyruvate oxidation, pyruvate => acetyl-CoA (M00307)
